C_beijerinckii_13821 (DriesClose/Validation-PaRMMoSaHN): coumarins biosynthesis (engineered)
Organism: an organism or community that the file does not name
3 reactions and 2 genes.

1. S-Adenosyl-L-methionine:caffeoyl-CoA 3-O-methyltransferase, EC 2.1.1.104
   S-Adenosyl-L-methionine + Caffeoyl-CoA <=> H+ + S-Adenosyl-homocysteine + Feruloyl-CoA  (cytosol)
   Genes: EGBHEG_19225

2. S-adenosyl-L-methionine:caffeoyl-CoA 3-O-methyltransferase, EC 2.1.1.104
   S-Adenosyl-L-methionine + 5-Hydroxyferuloyl-CoA <=> 2 H+ + S-Adenosyl-homocysteine + Sinapoyl-CoA  (cytosol)
   Genes: EGBHEG_19225

3. Ferulate:CoA ligase (AMP-forming), EC 6.2.1.34
   ATP + CoA + Ferulate => PPi + H+ + AMP + Feruloyl-CoA  (cytosol)
   Genes: EGBHEG_01720